Mergem of CHO translated to metanetx (mergem v1.1.0) (natJimenez/eukaryo_methods): phosphatidylcholine biosynthesis I
Organism: an organism or community that the file does not name
3 reactions and 13 genes.

- choline + ATP -> H+ + phosphocholine + ADP in the cytosol. choline kinase, encoded by gp_EGW__ONE____THREE____SEVEN____EIGHT____ZERO______FOUR____SIX______ONE__ or gp_EGW__ZERO____TWO____TWO____FOUR____ZERO______FOUR____SIX______ONE__ or gp_EGW__ONE____THREE____SEVEN____SEVEN____NINE______FOUR____SIX______ONE__ or gp_EGV__NINE____SEVEN____EIGHT____SEVEN____ZERO______FOUR____SIX______ONE__ or gp_EGW__ONE____FOUR____ZERO____FOUR____TWO______FOUR____SIX______ONE__ or gp_EGW__ONE____TWO____THREE____SIX____ZERO______FOUR____SIX______ONE__.
- CTP + phosphocholine + H+ -> CDP-choline + diphosphate in the cytosol. CTP:phosphocholine cytidylyltransferase, encoded by gp_EGV__NINE____SIX____TWO____FIVE____NINE______FOUR____SIX______ONE__ or gp_EGV__NINE____SIX____TWO____FIVE____EIGHT______FOUR____SIX______ONE__ or gp_EGW__ONE____FOUR____ONE____ZERO____SIX______FOUR____SIX______ONE__ or gp_EGV__NINE____SIX____THREE____EIGHT____SIX______FOUR____SIX______ONE__.
- a 1,2-diacyl-sn-glycerol + CDP-choline -> a phosphatidylcholine + CMP + H+ in the cytosol. diacylglycerol cholinephosphotransferase, encoded by gp_EGW__ZERO____THREE____FIVE____THREE____SIX______FOUR____SIX______ONE__ or gp_EGV__NINE____THREE____THREE____ONE____THREE______FOUR____SIX______ONE__ or gp_EGW__ZERO____TWO____FOUR____SEVEN____TWO______FOUR____SIX______ONE__.

Genes: gp_EGV__NINE____SIX____TWO____FIVE____NINE______FOUR____SIX______ONE__, gp_EGV__NINE____SIX____TWO____FIVE____EIGHT______FOUR____SIX______ONE__, gp_EGW__ONE____FOUR____ONE____ZERO____SIX______FOUR____SIX______ONE__, gp_EGV__NINE____SIX____THREE____EIGHT____SIX______FOUR____SIX______ONE__, gp_EGW__ONE____THREE____SEVEN____EIGHT____ZERO______FOUR____SIX______ONE__, gp_EGW__ZERO____TWO____TWO____FOUR____ZERO______FOUR____SIX______ONE__, gp_EGW__ONE____THREE____SEVEN____SEVEN____NINE______FOUR____SIX______ONE__, gp_EGV__NINE____SEVEN____EIGHT____SEVEN____ZERO______FOUR____SIX______ONE__, gp_EGW__ONE____FOUR____ZERO____FOUR____TWO______FOUR____SIX______ONE__, gp_EGW__ONE____TWO____THREE____SIX____ZERO______FOUR____SIX______ONE__, gp_EGW__ZERO____THREE____FIVE____THREE____SIX______FOUR____SIX______ONE__, gp_EGV__NINE____THREE____THREE____ONE____THREE______FOUR____SIX______ONE__, gp_EGW__ZERO____TWO____FOUR____SEVEN____TWO______FOUR____SIX______ONE__